Glycerolipid metabolism in an organism or community that the file does not name
Subsystem of GCF_964063355.1_Latilactobacillus_curvatus_CIRM-BIA2781_protein_gapfilled_noO2_appliedMedium (Shinzen31/models_gapfilled), a genome-scale metabolic model of an organism or community that the file does not name. It holds 4 reactions and 5 genes.
The model file names no subsystems; reactions are grouped by the subsystem or pathway that their identifiers have in BiGG, VMH, KEGG or MetaCyc, so a group may be only a fragment of its pathway.

1. propane-1,3-diol:NAD+ 1-oxidoreductase, EC 1.1.1.202
   1,3-Propanediol + NAD <=> 3-Hydroxypropanal + NADH + H+  (cytosol)
   Genes: WP_223316193.1

2. ATP:1,2-diacylglycerol 3-phosphotransferase, EC 2.7.1.107
   ATP + 1,2-Diacyl-sn-glycerol <=> 1,2-diacyl-sn-glycerol 3-phosphate + ADP + H+  (cytosol)

3. ATP:glycerol 3-phosphotransferase, EC 2.7.1.30
   ATP + Glycerol => ADP + H+ + Glycerol-3-phosphate  (cytosol)
   Genes: WP_004270348.1

4. Glycerol:NAD+ oxidoreductase, EC 1.1.1.-, 1.1.1.1, 1.1.1.21
   NAD + Glycerol <=> NADH + H+ + D-Glyceraldehyde  (cytosol)
   Genes: WP_223316166.1 or WP_260153872.1 or WP_367370168.1